One subsystem of 1407462.3 (emmamglass/PATHGENN), a genome-scale metabolic model of Helicobacter pylori BM012A: 8 reactions and 6 genes.
The model file names no subsystems; reactions are grouped by the subsystem or pathway that their identifiers have in BiGG, VMH, KEGG or MetaCyc, so a group may be only a fragment of its pathway.
The model names genes by KEGG entries, such as heb:U063_1526. These are probably homologs, not this organism's own genes.

reaction | equation | compartment | EC | gene rule | PMID
5-Amino-6-(5-Phosphoribitylamino)Uracil:Nadp+ 1'-Oxidoreductase | 5-Amino-6--5-phosphoribitylaminouracil + NADP <=> NADPH + H+ + 5-Amino-6--5-phosphoribosylaminouracil | cytosol | 1.1.1.193 | heb:U063_1526 | -
3,4-Dihydroxy-2-butanone 4-phosphate synthase | D-Ribulose5-phosphate => Formate + H+ + 3-4-dihydroxy-2-butanone4-phosphate | cytosol | 4.1.99.12 | heb:U063_1108 | -
5-amino-6-(D-ribitylamino)uracil butanedionetransferase | 4--1-D-Ribitylamino-5-aminouracil + 3-4-dihydroxy-2-butanone4-phosphate => 6-7-Dimethyl-8--1-D-ribityllumazine + 2 H2O + Phosphate + H+ | cytosol | 2.5.1.78 | heb:U063_0002 | -
6,7-Dimethyl-8-(1-D-ribityl)lumazine:6,7-dimethyl-8-(1-D-ribityl) | H+ + 2 6-7-Dimethyl-8--1-D-ribityllumazine => Riboflavin + 4--1-D-Ribitylamino-5-aminouracil | cytosol | 2.5.1.9 | heb:U063_1613 | -
ATP:riboflavin 5'-phosphotransferase | Riboflavin + ATP <=> FMN + ADP | cytosol | 2.7.1.26 | heb:U063_1291 | -
ATP:FMN adenylyltransferase | ATP + FMN => PPi + FAD | cytosol | 2.7.7.2 | heb:U063_1291 | -
GTP 7,8-8,9-dihydrolase (diphosphate-forming) | 3 H2O + GTP => PPi + Formate + 3 H+ + 2,5-Diamino-6-(5'-phosphoribosylamino)-4-pyrimidineone | cytosol | 3.5.4.25 | heb:U063_1108 or heb:U063_1106 | -
2,5-Diamino-6-hydroxy-4-(5-phosphoribosylamino)-pyrimidine 2-aminohydrolase | 2,5-Diamino-6-(5'-phosphoribosylamino)-4-pyrimidineone + H2O + H+ => 5-Amino-6--5-phosphoribosylaminouracil + NH3 | cytosol | 3.5.4.26 | heb:U063_1526 | -

Subsystem: Riboflavin metabolism